Transport, extracellular in an organism or community that the file does not name
Subsystem of 4E07 (sirno/niche_expansion_data), a genome-scale metabolic model of an organism or community that the file does not name. It holds 23 reactions and 19 genes.
The model file names no subsystems; reactions are grouped by the subsystem or pathway that their identifiers have in BiGG, VMH, KEGG or MetaCyc, so a group may be only a fragment of its pathway.

- Acetaldehyde [extracellular space] <=> Acetaldehyde [cytosol]. Acetaldehyde reversible transport, spontaneous (no gene).
- L-Alanine [extracellular space] + H+ [extracellular space] <=> L-Alanine [cytosol] + H+ [cytosol]. L alanine reversible transport via proton symport, encoded by SEED_fig_1060_8_peg_455 or SEED_fig_1060_8_peg_872.
- L-Alanine [extracellular space] + Sodium [extracellular space] => L-Alanine [cytosol] + Sodium [cytosol]. Alanine-Sodium symporter, encoded by SEED_fig_1060_8_peg_455.
- CO2 [extracellular space] <=> CO2 [cytosol]. CO2 transporter via diffusion, spontaneous (no gene).
- Carbon monoxide [cytosol] <=> Carbon monoxide [extracellular space]. CO transporter via diffusion, no gene assigned.
- ATP [cytosol] + H2O [cytosol] + Deoxyribose [extracellular space] => ADP [cytosol] + H+ [cytosol] + Phosphate [cytosol] + Deoxyribose [cytosol]. Deoxyribose transport via ABC system, encoded by SEED_fig_1060_8_peg_204.
- Ethanolamine [extracellular space] <=> Ethanolamine [cytosol]. Ethanolamine transport via diffusion  extracellular, no gene assigned.
- Phosphoenolpyruvate [cytosol] + D-Fructose [extracellular space] => D-Fructose 6-phosphate [cytosol] + Pyruvate [cytosol]. Fructose transport via PEP:Pyr PTS (f6p generating), encoded by SEED_fig_1060_8_peg_1142.
- Glycine [extracellular space] + H+ [extracellular space] <=> Glycine [cytosol] + H+ [cytosol]. Glycine reversible transport via proton symport, encoded by SEED_fig_1060_8_peg_455.
- H2O [extracellular space] <=> H2O [cytosol]. H2O transport via diffusion, encoded by SEED_fig_1060_8_peg_4559 (can also be spontaneous).
- Hydrogen sulfide [extracellular space] <=> Hydrogen sulfide [cytosol]. H2St, spontaneous (no gene).
- H+ [extracellular space] + Potassium [extracellular space] => H+ [cytosol] + Potassium [cytosol]. Potassium reversible transport  via proton symport, encoded by SEED_fig_1060_8_peg_2313 or SEED_fig_1060_8_peg_4266.
- ATP [cytosol] + H2O [cytosol] + Maltopentaose [extracellular space] => ADP [cytosol] + H+ [cytosol] + Maltopentaose [cytosol] + Phosphate [cytosol]. Maltopentaose transport via ABC system, encoded by SEED_fig_1060_8_peg_4851.
- ATP [cytosol] + H2O [cytosol] + Maltotetraose [extracellular space] => ADP [cytosol] + H+ [cytosol] + Maltotetraose [cytosol] + Phosphate [cytosol]. Maltotetraose transport via ABC system (EC 3.6.3), encoded by SEED_fig_1060_8_peg_4851.
- Sodium [cytosol] + H+ [extracellular space] => H+ [cytosol] + Sodium [extracellular space]. Sodium proton antiporter  HNA is 11, encoded by SEED_fig_1060_8_peg_2565 or SEED_fig_1060_8_peg_2566 or SEED_fig_1060_8_peg_2567 or SEED_fig_1060_8_peg_2568 or SEED_fig_1060_8_peg_2569 or SEED_fig_1060_8_peg_2570 or SEED_fig_1060_8_peg_621 or (SEED_fig_1060_8_peg_2565 and SEED_fig_1060_8_peg_2566) or (SEED_fig_1060_8_peg_2565 and SEED_fig_1060_8_peg_2568) or (SEED_fig_1060_8_peg_2565 and SEED_fig_1060_8_peg_2569) or (SEED_fig_1060_8_peg_2565 and SEED_fig_1060_8_peg_2566 and SEED_fig_1060_8_peg_2568) or (SEED_fig_1060_8_peg_2565 and SEED_fig_1060_8_peg_2566 and SEED_fig_1060_8_peg_2569) or (SEED_fig_1060_8_peg_2565 and SEED_fig_1060_8_peg_2568 and SEED_fig_1060_8_peg_2569) or (SEED_fig_1060_8_peg_2565 and SEED_fig_1060_8_peg_2566 and SEED_fig_1060_8_peg_2568 and SEED_fig_1060_8_peg_2569).
- Ammonium [extracellular space] <=> Ammonium [cytosol]. Ammonia reversible transport, encoded by SEED_fig_1060_8_peg_1758 (can also be spontaneous).
- H2O [cytosol] + NMN [extracellular space] => H+ [cytosol] + Nicotinamide [cytosol] + Alpha-D-Ribose 5-phosphate [cytosol]. NMN transport via NMN glycohydrolase (EC 3.2.2.14), no gene assigned.
- Nitric oxide [extracellular space] <=> Nitric oxide [cytosol]. NO transport (diffusion), no gene assigned.
- O2 [extracellular space] <=> O2 [cytosol]. O2 transport  diffusion, spontaneous (no gene).
- H+ [extracellular space] + Phosphate [extracellular space] <=> H+ [cytosol] + Phosphate [cytosol]. Phosphate reversible transport via symport, encoded by SEED_fig_1060_8_peg_1097.
- Pyridoxine [extracellular space] <=> Pyridoxine [cytosol]. Pyridoxine transport via diffusion, no gene assigned.
- 2 Sodium [extracellular space] + Sulfate [extracellular space] => 2 Sodium [cytosol] + Sulfate [cytosol]. SO4t4 2, encoded by SEED_fig_1060_8_peg_3274.
- Spermidine [cytosol] + H+ [extracellular space] => H+ [cytosol] + Spermidine [extracellular space]. Spermidine transport out via proton antiport, encoded by SEED_fig_1060_8_peg_373.